blankName (saracardoso/Metabolic_Models): Porphyrin metabolism
Organism: Homo sapiens
18 reactions and 18 genes.

1. MAR04657, EC 2.3.1.37
   2-amino-3-oxoadipate + H+ → 5-aminolevulinate + CO2  (mitochondria)
   Genes: ALAS1 or ALAS2 or CPNE7
   Evidence: PMID 7592562

2. MAR04744, EC 4.2.1.24
   2 5-aminolevulinate → H+ + 2 H2O + porphobilinogen  (cytosol)
   Genes: ALAD
   Evidence: PMID 15144063, 2394940

3. MAR04746, EC 2.5.1.61
   H2O + 4 porphobilinogen → 4 H+ + hydroxymethylbilane + 4 NH3  (cytosol)
   Genes: HMBS
   Evidence: PMID 1418238

4. MAR04748, EC 4.2.1.75
   hydroxymethylbilane → H2O + uroporphyrinogen III  (cytosol)
   Genes: UROS
   Evidence: PMID 3138984, 6466301, 7092213

5. MAR04750, EC 4.1.1.37
   4 H+ + uroporphyrinogen III → 4 CO2 + coproporphyrinogen III  (cytosol)
   Genes: UROD

6. MAR04752, EC 1.3.3.3
   coproporphyrinogen III + 2 H+ + O2 → 2 CO2 + 2 H2O + protoporphyrinogen IX  (cytosol)
   Genes: CPOX
   Evidence: PMID 11248690, 16176984, 16239244

7. MAR04757, EC 1.3.3.4
   3 O2 + protoporphyrinogen IX → 3 H2O2 + protoporphyrin  (cytosol)
   Genes: PPOX

8. MAR04770
   coproporphyrin III + 6 H+ ⇌ coproporphyrinogen III  (cytosol)
   Evidence: PMID 11281297

9. MAR04769
   6 H+ + uroporphyrin I ⇌ uroporphyrinogen III  (cytosol)
   Evidence: PMID 11281297

10. MAR04771
   H2O + uroporphyrinogen I ⇌ hydroxymethylbilane  (cytosol)

11. MAR04755, EC 1.3.3.4
   3 O2 + protoporphyrinogen IX → 3 H2O2 + protoporphyrin  (mitochondria)
   Genes: PPOX
   Evidence: PMID 14535846, 16621625, 9578577

12. MAR04758, EC 4.99.1.1
   Fe2+ [mitochondria] + protoporphyrin [mitochondria] → 2 H+ [cytosol] + heme [mitochondria]
   Genes: FECH
   Evidence: PMID 11175906, 11215517, 11853551, 11947230, 1624416, 182145, 2310748, 3196293, 3702737, 406931, 6425295, 7309736, 8818224, 9712849, 9808757 Closed in the default model.

13. MAR04764, EC 1.3.1.24
   biliverdin + H+ + NADH → bilirubin + NAD+  (cytosol)
   Genes: BLVRB or BLVRA

14. MAR04772, EC 4.1.1.37
   4 H+ + uroporphyrinogen I → 4 CO2 + coproporphyrinogen I  (cytosol)
   Genes: UROD
   Evidence: PMID 17360334

15. MAR04773
   coproporphyrin I + 6 H+ ⇌ coproporphyrinogen I  (cytosol)
   Evidence: PMID 11281297

16. MAR08634, EC 1.5.1.30, 1.3.1.24
   biliverdin + H+ + NADPH → bilirubin + NADP+  (cytosol)
   Genes: BLVRB or BLVRA

17. MAR03991, EC 1.16.3.1
   4 Fe2+ + 4 H+ + O2 → 4 Fe3+ + 2 H2O  (extracellular)
   Genes: CP or HPS3 or FXN or FTH1 or FTMT
   Evidence: PMID 16405854, 2154449, 9162052, 9722559

18. MAR06395, EC 1.-.-.-
   ascorbate + 2 Fe3+ → dehydroascorbic acid + 2 Fe2+ + 2 H+  (extracellular)
   Genes: CYBRD1 Closed in the default model.

Genes: CP, HPS3, FXN, FTH1, FTMT, ALAS1, ALAS2, CPNE7, ALAD, HMBS, UROS, UROD, CPOX, PPOX, FECH, BLVRB, BLVRA, CYBRD1